One subsystem of AGORA2 Enterococcus faecium E1573, a genome-scale metabolic model of Enterococcus faecium E1573, version 2.01: 7 reactions and 6 genes.

1. DCMP Deaminase, EC 3.5.4.12
   dCMP + H2O + H+ <=> dUMP + Ammonium  (cytosol)
   Genes: OI5_RS15500

2. Deoxycytidine Deaminase, EC 3.5.4.5
   Deoxycytidine + H2O + H+ => Deoxyuridine + Ammonium  (cytosol)
   Genes: OI5_RS12380

3. NAD dependent dihydoorotic acid dehydrogenase
   (S)-dihydroorotate + NAD+ => H+ + NADH + Orotate  (cytosol)
   Genes: 1138896.3.2031_10.peg or 1138896.3.2032_11.peg

4. DUTP Diphosphatase, EC 3.6.1.-, 3.6.1.23, 3.6.1.9
   dUTP + H2O => dUMP + H+ + Diphosphate  (cytosol)
   Genes: OI5_RS11650

5. Cytidine Deaminase, EC 3.5.4.5
   Cytidine + H2O + H+ => Ammonium + Uridine  (cytosol)
   Genes: OI5_RS12380

6. Pyrimidine-Nucleoside Phosphorylase (Uracil), EC 2.4.2.2, 2.4.2.3
   phosphate + Uridine <=> alpha-D-Ribose 1-phosphate + uracil  (cytosol)
   Genes: OI5_RS12370

7. pyrimidine nucleoside phosphorylase cytosine, EC 2.4.2.2
   cytosine + alpha-D-Ribose 1-phosphate <=> Cytidine + phosphate  (cytosol)
   Genes: OI5_RS12370

Genes: OI5_RS12380, OI5_RS15500, 1138896.3.2031_10.peg, 1138896.3.2032_11.peg, OI5_RS11650, OI5_RS12370

Subsystem: Pyrimidine catabolism